protein (wtscott31/megasphaera-mjr8396c-gem): L-homoserine biosynthesis
Organism: Bifidobacterium adolescentis
4 reactions and 2 genes.

1. ATP:L-aspartate 4-phosphotransferase, EC 2.7.2.4
   ATP + L-Aspartate <-> ADP + 4-Phospho-L-aspartate  (cytosol)
   KEGG R00480; MetaNetX MNXR96085

2. L-Aspartate-4-semialdehyde:NADP+ oxidoreductase (phosphorylating), EC 1.2.1.11
   Phosphate + NADP + L-Aspartate4-semialdehyde <-> H+ + NADPH + 4-Phospho-L-aspartate  (cytosol)
   Genes: WP_011742678.1
   KEGG R02291; MetaNetX MNXR96039

3. L-Homoserine:NAD+ oxidoreductase, EC 1.1.1.3
   H+ + NADH + L-Aspartate4-semialdehyde -> NAD + L-Homoserine  (cytosol)
   Genes: WP_038445158.1
   KEGG R01773; MetaNetX MNXR100735

4. L-Homoserine:NADP+ oxidoreductase, EC 1.1.1.3
   H+ + NADPH + L-Aspartate4-semialdehyde -> NADP + L-Homoserine  (cytosol)
   Genes: WP_038445158.1
   KEGG R01775; MetaNetX MNXR100734